One subsystem of model_uvarum (saranicolesousa/S4WC), a genome-scale metabolic model of an organism or community that the file does not name: 4 reactions and 3 genes.
The model file names no subsystems; reactions are grouped by the subsystem or pathway that their identifiers have in BiGG, VMH, KEGG or MetaCyc, so a group may be only a fragment of its pathway.

reaction | equation | compartment | EC | gene rule | PMID
Catalase | 2 Hydrogen peroxide → 2 H2O + O2 | cytosol | 1.11.1.21, 1.11.1.6 | CTA1 | -
Catalase A | 2 Hydrogen peroxide → 2 H2O + O2 | mitochondria | 1.11.1.21, 1.11.1.6 | CTA1 | -
Superoxide dismutase (Mitochondrial) | 2 H+ + 2 Superoxide anion → Hydrogen peroxide + O2 | mitochondria | 1.15.1.1 | GMM40643.1 | -
Superoxide dismutase | 2 H+ + 2 Superoxide anion → Hydrogen peroxide + O2 | cytosol | 1.15.1.1 | GMM40666.1 | -

Genes: CTA1, GMM40643.1, GMM40666.1

Subsystem: ROS Detoxification